SRR9274897.asm1 (Gibbons-Lab/2021_microbiome_course_data): Glycolysis / Gluconeogenesis
Organism: an organism or community that the file does not name
29 reactions and 49 genes.
The model file names no subsystems; reactions are grouped by the subsystem or pathway that their identifiers have in BiGG, VMH, KEGG or MetaCyc, so a group may be only a fragment of its pathway.

1. Alcohol dehydrogenase (ethanol, NADP) (ALCD2y), EC 1.1.1.1, 1.1.1.184, 1.1.1.2, 1.1.1.21, 1.1.1.71
   Ethanol + NADP+ <=> Acetaldehyde + H+ + NADPH  (cytosol)
   Genes: k141_167_165 or k141_33_154

2. Enolase (ENO), EC 4.2.1.11
   D-Glycerate 2-phosphate <=> H2O + Phosphoenolpyruvate  (cytosol)
   Genes: k141_55_30 or k141_92_128

3. Pyruvate kinase (PYK), EC 2.7.1.40
   ADP + H+ + Phosphoenolpyruvate => ATP + Pyruvate  (cytosol)
   Genes: k141_163_25 or k141_170_108

4. L-lactate dehydrogenase (LDH_L), EC 1.1.1.27
   L-Lactate + NAD+ <=> H+ + NADH + Pyruvate  (cytosol)
   Genes: k141_66_46

5. Pyruvate dehydrogenase (PDH), EC 1.2.1.51, 1.2.4.1, 1.8.1.4, 2.3.1.12
   CoA + NAD+ + Pyruvate => Acetyl-CoA + CO2 + NADH  (cytosol)
   Genes: k141_150_59 or k141_48_31

6. Pyruvate-ferredoxin oxidoreductase (POR_syn), EC 1.2.7.1, 1.2.7.11
   CoA + 2 Oxidized ferredoxin + Pyruvate => Acetyl-CoA + CO2 + 2 Reduced ferredoxin + H+  (cytosol)
   Genes: k141_49_40 or (k141_49_40 and k141_92_30 and k141_92_32 and k141_92_33)

7. Glucose-1-phosphatase (G1PP), EC 3.1.3.10
   D-Glucose 1-phosphate + H2O => D-Glucose + Phosphate  (cytosol)
   Genes: k141_162_11 or k141_59_6

8. Aldose 1-epimerase (glucose) (GALM1)
   D-Glucose (glc__bD_c) <=> D-Glucose (glc__D_c)  (cytosol)
   Genes: k141_165_20 or k141_92_16

9. GalMr_2
   Alpha D-glucose <=> D-Glucose  (cytosol)
   Genes: k141_164_2

10. Hexokinase (D-glucose:ATP) (HEX1), EC 2.7.1.1, 2.7.1.2
   ATP + D-Glucose => ADP + D-Glucose 6-phosphate + H+  (cytosol)
   Genes: k141_10_5 or k141_112_2 or k141_53_52

11. Glucose-6-phosphate isomerase (PGI), EC 5.3.1.9
   D-Glucose 6-phosphate <=> D-Fructose 6-phosphate  (cytosol)
   Genes: k141_139_114

12. Fructose 6-phosphate aldolase (F6PA), EC 4.1.2
   D-Fructose 6-phosphate <=> Dihydroxyacetone + Glyceraldehyde 3-phosphate  (cytosol)
   Genes: k141_79_24

13. Fructose-bisphosphate aldolase (FBA), EC 4.1.2.13
   D-Fructose 1,6-bisphosphate <=> Dihydroxyacetone phosphate + Glyceraldehyde 3-phosphate  (cytosol)
   Genes: k141_127_16 or k141_92_114

14. Triose-phosphate isomerase (TPI), EC 5.3.1.1
   Dihydroxyacetone phosphate <=> Glyceraldehyde 3-phosphate  (cytosol)
   Genes: k141_173_14 or k141_79_11

15. Glyceraldehyde-3-phosphate dehydrogenase (GAPD), EC 1.2.1.12, 1.2.1.59
   Glyceraldehyde 3-phosphate + NAD+ + Phosphate <=> 3-Phospho-D-glyceroyl phosphate + H+ + NADH  (cytosol)
   Genes: k141_112_43

16. Phosphoglycerate kinase (PGK), EC 2.7.2.3
   3-Phospho-D-glycerate + ATP <=> 3-Phospho-D-glyceroyl phosphate + ADP  (cytosol)
   Genes: k141_79_11

17. Glucose 6 phosphate isomerase (G6PI3), EC 5.3.1.9
   Beta D glucose 6 phosphate <=> D-Fructose 6-phosphate  (cytosol)
   Genes: k141_139_114

18. Phosphofructokinase (PFK), EC 2.7.1.11
   ATP + D-Fructose 6-phosphate => ADP + D-Fructose 1,6-bisphosphate + H+  (cytosol)
   Genes: k141_127_20 or k141_139_85 or k141_170_106 or k141_92_47 or (k141_127_20 and k141_139_85)

19. Fructose-bisphosphatase (FBP), EC 3.1.3.11
   D-Fructose 1,6-bisphosphate + H2O => D-Fructose 6-phosphate + Phosphate  (cytosol)
   Genes: k141_162_50 or k141_42_54 or k141_59_6 or k141_92_8

20. Glucose-6-phosphateisomerase,glycosome (PGI1c)
   Alpha-D-glucose 6 phosphate <=> D-Fructose 6-phosphate  (cytosol)
   Genes: k141_139_114

21. Glucose-1-phosphatase (G1PPpp), EC 3.1.3.10
   D-Glucose 1-phosphate + H2O => D-Glucose + Phosphate  (periplasm)
   Genes: k141_173_34

22. Glycine-cleavage complex (GCCc), EC 1.8.1.4
   Dihydrolipolprotein H2S2X + NAD+ => H+ + Lipoylprotein S2X + NADH  (cytosol)
   Genes: k141_150_59 or k141_48_31 or (k141_162_21 and k141_172_27 and k141_48_31)

23. Glucose-1-phosphate adenylyltransferase (GLGC), EC 2.7.7.27
   ATP + D-Glucose 1-phosphate + H+ => ADPglucose + Diphosphate  (cytosol)
   Genes: k141_172_50

24. Glucokinase/hexokinase (glc-A) (GLUKA_1)
   ATP + Alpha D-glucose => ADP + Alpha-D-glucose 6 phosphate + H+  (cytosol)
   Genes: k141_10_5 or k141_112_2

25. Phosphoglucomutase (PGCM), EC 5.4.2.2, 5.4.2.5
   D-Glucose 1-phosphate <=> Alpha-D-glucose 6 phosphate  (cytosol)
   Genes: k141_105_46

26. Phosphoenolpyruvate carboxykinase (GTP) (PEPCK_re), EC 4.1.1.32
   GTP + Oxaloacetate => CO2 + GDP + Phosphoenolpyruvate  (cytosol)
   Genes: k141_163_40

27. Phosphoglycerate mutase (PGM), EC 5.4.2.1, 5.4.2.11, 5.4.2.12
   D-Glycerate 2-phosphate <=> 3-Phospho-D-glycerate  (cytosol)
   Genes: k141_127_17 or k141_75_19 or k141_76_14 or k141_8_8

28. 1,4-alpha-glucan branching enzyme (glycogen -> bglycogen) (GLBRAN2), EC 2.4.1.18
   Glycogen C6H10O5 => Branching glycogen  (cytosol)
   Genes: k141_139_26 or k141_15_16 or k141_79_22

29. Glycogen debranching enzyme (bglycogen -> glycogen) (GLDBRAN2), EC 2.4.1.18
   Branching glycogen => Glycogen C6H10O5  (cytosol)
   Genes: k141_49_1 or k141_79_22

Genes: k141_167_165, k141_33_154, k141_55_30, k141_92_128, k141_79_24, k141_127_16, k141_92_114, k141_162_50, k141_42_54, k141_59_6, k141_92_8, k141_162_11, k141_173_34, k141_139_114, k141_165_20, k141_92_16, k141_112_43, k141_150_59, k141_48_31, k141_162_21, k141_172_27, k141_139_26, k141_15_16, k141_79_22, k141_49_1, k141_172_50, k141_10_5, k141_112_2, k141_164_2, k141_53_52, k141_66_46, k141_163_40, k141_127_20, k141_139_85, k141_170_106, k141_92_47, k141_105_46, k141_79_11, k141_127_17, k141_75_19, k141_76_14, k141_8_8, k141_49_40, k141_92_30, k141_92_32, k141_92_33, k141_163_25, k141_170_108, k141_173_14